One subsystem of akk_GCF_000020225.1 (Zhangjyfree/fast-mic-manuscript), a genome-scale metabolic model of an organism or community that the file does not name: 5 reactions and 1 gene.

- H2O + 2 H+ + 3-Ureidopropanoate -> CO2 + NH3 + beta-Alanine in the cytosol. N-Carbamoyl-beta-alanine amidohydrolase (EC 3.5.1.6), encoded by NC_010655_1_2128. KEGG R00905; MetaNetX MNXR96347.
- H2O + 2 H+ + 3-Ureidoisobutyrate -> CO2 + NH3 + 3-Aminoisobutanoate in the cytosol. 3-Ureidoisobutyrate amidohydrolase (EC 3.5.1.6), encoded by NC_010655_1_2128.
- H2O + 2 H+ + 2-Fluoro-3-ureidopropionic acid -> CO2 + NH3 + alpha-Fluoro-beta-alanine in the cytosol. alpha-fluoro-beta-ureidopropionic acid amidohydrolase (EC 3.5.1.6), encoded by NC_010655_1_2128. KEGG R08228; MetaNetX MNXR95504.
- H2O + 2 H+ + 3-Ureidoisobutyrate -> CO2 + NH3 + D-3-Amino-isobutanoate in the cytosol. 3-Ureidoisobutyrate amidohydrolase (EC 3.5.1.6), encoded by NC_010655_1_2128.
- H2O + 2 H+ + 3-Ureidoisobutyrate -> CO2 + NH3 + L-3-Amino-isobutyrate in the cytosol. 3-Ureidoisobutyrate amidohydrolase (EC 3.5.1.6), encoded by NC_010655_1_2128.

Subsystem: thymine degradation